# Biosynthesis of nucleotide sugars - Clostridium chauvoei
KEGG pathway cchv01250
Organism: Clostridium chauvoei (Prokaryotes > Bacteria > Clostridia > Clostridium)
The steps and any description are KEGG's general ones. This genome's genes are matched to them by orthology.
Class: Pathway map

[UDP-MurNAc biosynthesis, Fru-6P => UDP-MurNAc (module M00995, complete in this genome)]
1) D-Fructose 6-phosphate => D-Glucosamine 6-phosphate. L-Glutamine + D-Fructose 6-phosphate <=> L-Glutamate + D-Glucosamine 6-phosphate (R00768, EC 2.6.1.16). Catalysed by glutamine---fructose-6-phosphate transaminase (isomerizing): BTM20_12900.
2) D-Glucosamine 6-phosphate => alpha-D-Glucosamine 1-phosphate. alpha-D-Glucosamine 1-phosphate <=> D-Glucosamine 6-phosphate (R02060, EC 5.4.2.10). Catalysed by phosphoglucosamine mutase: BTM20_01460.
3) alpha-D-Glucosamine 1-phosphate => N-Acetyl-alpha-D-glucosamine 1-phosphate. Acetyl-CoA + alpha-D-Glucosamine 1-phosphate <=> CoA + N-Acetyl-alpha-D-glucosamine 1-phosphate (R05332, EC 2.3.1.157). Catalysed by bifunctional UDP-N-acetylglucosamine pyrophosphorylase / glucosamine-1-phosphate N-acetyltransferase: BTM20_00690.
4) N-Acetyl-alpha-D-glucosamine 1-phosphate => UDP-N-acetyl-alpha-D-glucosamine. UTP + N-Acetyl-alpha-D-glucosamine 1-phosphate <=> Diphosphate + UDP-N-acetyl-alpha-D-glucosamine (R00416, EC 2.7.7.23). Catalysed by bifunctional UDP-N-acetylglucosamine pyrophosphorylase / glucosamine-1-phosphate N-acetyltransferase: BTM20_00690.
5) UDP-N-acetyl-alpha-D-glucosamine => UDP-N-acetyl-3-(1-carboxyvinyl)-D-glucosamine. Phosphoenolpyruvate + UDP-N-acetyl-alpha-D-glucosamine <=> UDP-N-acetyl-3-(1-carboxyvinyl)-D-glucosamine + Orthophosphate (R00660, EC 2.5.1.7). Catalysed by UDP-N-acetylglucosamine 1-carboxyvinyltransferase: BTM20_12065, BTM20_13215.
6) UDP-N-acetyl-3-(1-carboxyvinyl)-D-glucosamine => UDP-N-acetylmuramate. UDP-N-acetylmuramate + NAD+ <=> UDP-N-acetyl-3-(1-carboxyvinyl)-D-glucosamine + NADH + H+ (R03191, EC 1.3.1.98). Catalysed by UDP-N-acetylmuramate dehydrogenase: BTM20_02050. Alternatively: UDP-N-acetylmuramate + NADP+ <=> UDP-N-acetyl-3-(1-carboxyvinyl)-D-glucosamine + NADPH + H+ (R03192, EC 1.3.1.98). Catalysed by UDP-N-acetylmuramate dehydrogenase: BTM20_02050.

[UDP-L-FucNAc biosynthesis, UDP-GlcNAc => UDP-L-FucNAc (module M00923, complete in this genome)]
1) UDP-N-acetyl-alpha-D-glucosamine => UDP-2-acetamido-2,6-dideoxy-beta-L-arabino-hexos-4-ulose. UDP-N-acetyl-alpha-D-glucosamine <=> UDP-2-acetamido-2,6-dideoxy-beta-L-arabino-hexos-4-ulose + H2O (R09697, EC 4.2.1.115). Catalysed by UDP-N-acetylglucosamine 4,6-dehydratase: BTM20_03710.
2) UDP-2-acetamido-2,6-dideoxy-beta-L-arabino-hexos-4-ulose <=> UDP-2-acetamido-2,6-dideoxy-beta-L-lyxo-4-hexulose (R12553, EC 1.1.1.367). Catalysed by UDP-2-acetamido-2,6-beta-L-arabino-hexul-4-ose reductase: BTM20_03715.
3) UDP-2-acetamido-2,6-dideoxy-beta-L-lyxo-4-hexulose => UDP-2-acetamido-2,6-dideoxy-beta-L-talose. UDP-2-acetamido-2,6-dideoxy-beta-L-lyxo-4-hexulose + NADPH + H+ <=> UDP-2-acetamido-2,6-dideoxy-beta-L-talose + NADP+ (R12552, EC 1.1.1.367). Catalysed by UDP-2-acetamido-2,6-beta-L-arabino-hexul-4-ose reductase: BTM20_03715.
4) UDP-2-acetamido-2,6-dideoxy-beta-L-talose <=> UDP-N-acetyl-beta-L-fucosamine (R10676, EC 5.1.3.28). Catalysed by UDP-N-acetyl-L-fucosamine synthase: BTM20_03720.

[UDP-Glc biosynthesis, Glc => UDP-Glc (module M00549, complete in this genome)]
1) alpha-D-Glucose => alpha-D-Glucose 6-phosphate. ATP + alpha-D-Glucose <=> ADP + alpha-D-Glucose 6-phosphate (R01786, EC 2.7.1.2). Catalysed by glucokinase: BTM20_00150, BTM20_02730.
2) alpha-D-Glucose 6-phosphate => D-Glucose 1-phosphate. D-Glucose 1-phosphate <=> alpha-D-Glucose 6-phosphate (R00959, EC 5.4.2.2). Catalysed by phosphoglucomutase: BTM20_08410.
3) D-Glucose 1-phosphate => UDP-glucose. UTP + D-Glucose 1-phosphate <=> Diphosphate + UDP-glucose (R00289, EC 2.7.7.9). Catalysed by UTP--glucose-1-phosphate uridylyltransferase: BTM20_03165, BTM20_03750.

[CMP-Leg5Ac7Ac biosynthesis, UDP-BacNAc4NAc => CMP-Leg5Ac7Ac (module M01011, complete in this genome)]
1) UDP-N,N'-diacetylbacillosamine => 2,4-Diacetamido-2,4,6-trideoxy-D-mannopyranose. UDP-N,N'-diacetylbacillosamine + H2O <=> UDP + 2,4-Diacetamido-2,4,6-trideoxy-D-mannopyranose (R10187, EC 3.2.1.184). Catalysed by GDP/UDP-N,N'-diacetylbacillosamine 2-epimerase (hydrolysing): BTM20_03655.
2) 2,4-Diacetamido-2,4,6-trideoxy-D-mannopyranose => N,N'-Diacetyllegionaminate. 2,4-Diacetamido-2,4,6-trideoxy-D-mannopyranose + Phosphoenolpyruvate + H2O <=> N,N'-Diacetyllegionaminate + Orthophosphate (R10304, EC 2.5.1.101). Catalysed by N,N'-diacetyllegionaminate synthase: BTM20_03650.
3) N,N'-Diacetyllegionaminate => CMP-N,N'-diacetyllegionaminate. CTP + N,N'-Diacetyllegionaminate <=> CMP-N,N'-diacetyllegionaminate + Diphosphate (R10182, EC 2.7.7.82). Catalysed by CMP-N,N'-diacetyllegionaminic acid synthase: BTM20_03700.

[UDP-Gal biosynthesis, Gal => UDP-Gal (module M00554, complete in this genome)]
1) alpha-D-Galactose => alpha-D-Galactose 1-phosphate. ATP + alpha-D-Galactose <=> ADP + alpha-D-Galactose 1-phosphate (R01092, EC 2.7.1.6). Catalysed by galactokinase: BTM20_05500.
2) alpha-D-Galactose 1-phosphate => UDP-alpha-D-galactose. UDP-glucose + alpha-D-Galactose 1-phosphate <=> D-Glucose 1-phosphate + UDP-alpha-D-galactose (R00955, EC 2.7.7.12). Catalysed by UDPglucose--hexose-1-phosphate uridylyltransferase: BTM20_05505.

[GDP-L-Fuc biosynthesis, GDP-Man => GDP-L-Fuc (module M01016, complete in this genome)]
1) GDP-mannose => GDP-4-dehydro-6-deoxy-D-mannose. GDP-mannose <=> GDP-4-dehydro-6-deoxy-D-mannose + H2O (R00888, EC 4.2.1.47). Catalysed by GDPmannose 4,6-dehydratase: BTM20_02985.
2) GDP-4-dehydro-6-deoxy-D-mannose => GDP-L-fucose. GDP-L-fucose + NADP+ <=> GDP-4-dehydro-6-deoxy-D-mannose + NADPH + H+ (R05692, EC 1.1.1.271). Catalysed by GDP-L-fucose synthase: BTM20_02995.

[GDP-D-Rha4N biosynthesis, Fru-6P => GDP-D-Rha4N (module M01006, partly present)]
1) D-Fructose 6-phosphate <=> D-Mannose 6-phosphate. D-Mannose 6-phosphate <=> D-Fructose 6-phosphate (R00772, EC 5.3.1.8). Catalysed by mannose-6-phosphate isomerase: BTM20_02735.
2) D-Mannose 6-phosphate => D-Mannose 1-phosphate. Reaction R01818. No gene is listed for this step.
3) D-Mannose 1-phosphate => GDP-mannose. GTP + D-Mannose 1-phosphate <=> Diphosphate + GDP-mannose (R00885, EC 2.7.7.13). Catalysed by mannose-1-phosphate guanylyltransferase: BTM20_02975, BTM20_12735.
4) GDP-mannose => GDP-4-dehydro-6-deoxy-D-mannose. Reaction R00888 (BTM20_02985), as in step 1 of module M01016.
5) GDP-4-dehydro-6-deoxy-D-mannose => GDP-4-amino-4,6-dideoxy-alpha-D-mannose. Reaction R10460. No gene is listed for this step.

[Further reactions]
- dTDP-4-oxo-6-deoxy-D-glucose <=> dTDP-4-dehydro-beta-L-rhamnose (R06514, EC 5.1.3.13). Catalysed by dTDP-4-dehydrorhamnose 3,5-epimerase: BTM20_02040.
- UDP-N-acetyl-alpha-D-glucosamine <=> UDP-N-acetyl-D-mannosamine (R00420, EC 5.1.3.14). Catalysed by UDP-N-acetylglucosamine 2-epimerase (non-hydrolysing): BTM20_03050, BTM20_12125.
- UDP-glucose <=> UDP-alpha-D-galactose (R00291, EC 5.1.3.2). Catalysed by UDP-glucose 4-epimerase: BTM20_01900, BTM20_03055, BTM20_03625.
- D-Glucose 1-phosphate => ADP-glucose. ATP + D-Glucose 1-phosphate <=> Diphosphate + ADP-glucose (R00948, EC 2.7.7.27). Catalysed by glucose-1-phosphate adenylyltransferase: BTM20_01590, BTM20_01595, BTM20_01690, BTM20_01695.
- alpha-D-Glucose 6-phosphate <=> D-Fructose 6-phosphate (R13199, EC 5.3.1.9). Catalysed by glucose-6-phosphate isomerase: BTM20_12570.
- D-Fructose => D-Fructose 6-phosphate. ATP + D-Fructose <=> ADP + D-Fructose 6-phosphate (R00760, EC 2.7.1.4). Catalysed by fructokinase: BTM20_09920.

[Modules complete in this genome]
- UDP-Glc biosynthesis, Glc => UDP-Glc (M00549)
- UDP-Gal biosynthesis, Gal => UDP-Gal (M00554)
- UDP-L-FucNAc biosynthesis, UDP-GlcNAc => UDP-L-FucNAc (M00923)
- UDP-GlcNAc biosynthesis, prokaryotes, Fru-6P => UDP-GlcNAc (M00909)
- UDP-MurNAc biosynthesis, Fru-6P => UDP-MurNAc (M00995)
- GDP-L-Fuc biosynthesis, GDP-Man => GDP-L-Fuc (M01016)
- CMP-Leg5Ac7Ac biosynthesis, UDP-BacNAc4NAc => CMP-Leg5Ac7Ac (M01011)
